Pyrimidine metabolism in an organism or community that the file does not name
Subsystem of gapfilled_model (danielriosgarza/state_of_the_art_gapfilling), a genome-scale metabolic model of an organism or community that the file does not name. It holds 28 reactions.
The model file names no subsystems; reactions are grouped by the subsystem or pathway that their identifiers have in BiGG, VMH, KEGG or MetaCyc, so a group may be only a fragment of its pathway.

reaction | equation | compartment | EC | gene rule | PMID
rxn00364_c: ATP:CMP phosphotransferase | ATP + CMP + H+ ⇌ ADP + CDP | cytosol | 2.7.4.14, 2.7.4.25 | - | -
rxn00409_c: ATP:nucleoside-diphosphate phosphatransferase | ATP + CDP ⇌ ADP + CTP | cytosol | 2.7.4.6 | - | -
rxn00410_c: UTP:ammonia ligase(ADP-forming) | ATP + NH3 + UTP ⇌ ADP + Phosphate + CTP + 2 H+ | cytosol | 6.3.4.2 | - | -
rxn00407_c: CTP aminohydrolase | H2O + CTP + H+ → NH3 + UTP | cytosol | 3.5.4.13 | - | -
rxn00412_c: UTP:ammonia ligase(ADP-forming) | H2O + ATP + L-Glutamine + UTP → ADP + Phosphate + L-Glutamate + CTP + 2 H+ | cytosol | 6.3.4.2 | - | -
rxn05235_c: Ribonucleotide reductase: CTP | CTP + trdrd → H2O + dCTP + trdox | cytosol | 1.17.4.2 | - | -
rxn01673_c: ATP:nucleoside-diphosphate phosphatransferase | ATP + dCDP ⇌ ADP + dCTP | cytosol | 2.7.4.6 | - | -
rxn01672_c: dCTP aminohydrolase | H2O + H+ + dCTP → NH3 + dUTP | cytosol | 3.5.4.13 | - | -
rxn01678_c: ATP:nucleoside-diphosphate phosphatransferase | ATP + dUDP ⇌ ADP + dUTP | cytosol | 2.7.4.6 | - | -
rxn01519_c: dUTP nucleotidohydrolase | H2O + dUTP → PPi + 2 H+ + dUMP | cytosol | 3.6.1.19, 3.6.1.23 | - | -
rxn01517_c: ATP:dTMP phosphotransferase | ATP + H+ + dUMP ⇌ ADP + dUDP | cytosol | 2.7.4.4, 2.7.4.9 | - | -
rxn01520_c: 5,10-Methylenetetrahydrofolate:dUMP C-methyltransferase | 5-10-Methylenetetrahydrofolate + dUMP → dTMP + Dihydrofolate | cytosol | 2.1.1.45 | - | -
rxn01513_c: ATP:dTMP phosphotransferase | ATP + H+ + dTMP ⇌ ADP + dTDP | cytosol | 2.7.4.12, 2.7.4.13, 2.7.4.9 | - | -
rxn01512_c: ATP:nucleoside-diphosphate phosphatransferase | ATP + dTDP ⇌ ADP + TTP | cytosol | 2.7.4.6 | - | -
rxn05289_c: TRDR | NADPH + H+ + trdox ⇌ NADP + trdrd | cytosol | 1.6.4.5, 1.8.1.9 | - | -
rxn05236_c: Ribonucleotide reductase: UTP | UTP + trdrd → H2O + dUTP + trdox | cytosol | 1.17.4.2 | - | -
rxn00117_c: ATP:nucleoside-diphosphate phosphatransferase | ATP + UDP ⇌ ADP + UTP | cytosol | 2.7.4.6 | - | -
rxn00714_c: P1,P4-Bis(5'-nucleosyl)-tetraphosphate nucleotidohydrolase | H2O + UppppU → UTP + H+ + UMP | cytosol | 3.6.1.17 | - | -
rxn00119_c: ATP:nucleoside-phosphate phosphotransferase | ATP + H+ + UMP ⇌ ADP + UDP | cytosol | 2.7.4.14, 2.7.4.22, 2.7.4.4 | - | -
rxn00711_c: UMP:pyrophosphate phosphoribosyltransferase | Uracil + PRPP → PPi + H+ + UMP | cytosol | 2.4.2.9 | - | -
rxn01219_c: ATP:CMP phosphotransferase | ATP + H+ + dCMP ⇌ ADP + dCDP | cytosol | 2.7.4.14, 2.7.4.25 | - | -
rxn00707_c: ITP:cytidine 5'-phosphotransferase | ITP + Cytidine ⇌ CMP + H+ + IDP | cytosol | 2.7.1.48 | - | -
rxn01362_c: Orotidine-5'-phosphate:pyrophosphate phosphoribosyltransferase | PRPP + Orotate → PPi + H+ + Orotidylic acid | cytosol | 2.4.2.10 | - | -
rxn00710_c: Orotidine-5'-phosphate carboxy-lyase | H+ + Orotidylic acid → CO2 + UMP | cytosol | 4.1.1.23 | - | -
rxn01465_c: (S)-Dihydroorotate amidohydrolase | H2O + S-Dihydroorotate ⇌ H+ + N-Carbamoyl-L-aspartate | cytosol | 3.5.2.3 | - | -
rxn00414_c: Carbon-dioxide:L-glutamine amido-ligase (ADP-forming, | H2O + 2 ATP + L-Glutamine + H2CO3 → 2 ADP + Phosphate + L-Glutamate + 2 H+ + Carbamoylphosphate | cytosol | 6.3.5.5 | - | -
rxn01018_c: Carbamoyl-phosphate:L-aspartate carbamoyltransferase | L-Aspartate + Carbamoylphosphate → Phosphate + H+ + N-Carbamoyl-L-aspartate | cytosol | 2.1.3.2 | - | -
rxn01146_c: Thymidine:orthophosphate deoxyribosyltransferase | Phosphate + Thymidine ⇌ Thymine + deoxyribose-1-phosphate | cytosol | 2.4.2.2, 2.4.2.4 | - | -